# Cardiolipin Biosynthesis CL(16:0/18:3(6Z,9Z,12Z)/20:4(5Z,8Z,11Z,14Z)/20:4(5Z,8Z,11Z,14Z)) (SMP0083828, PW084846)

Organism: Caenorhabditis elegans
Category: Metabolic

## Summary
Cardiolipin (CL) is an important component of the inner mitochondrial membrane where it constitutes about 20% of the total lipid composition. It is essential for the optimal function of numerous enzymes that are involved in mitochondrial energy metabolism (Wikipedia). Cardiolipin biosynthesis occurs mainly in the mitochondria, but there also exists an alternative synthesis route for CDP-diacylglycerol that takes place in the endoplasmic reticulum. This second route may supplement this pathway. All membrane-localized enzymes are coloured dark green in the image. First, dihydroxyacetone phosphate (or glycerone phosphate) from glycolysis is used by the cytosolic enzyme glycerol-3-phosphate dehydrogenase [NAD(+)] to synthesize sn-glycerol 3-phosphate. Second, the mitochondrial outer membrane enzyme glycerol-3-phosphate acyltransferase esterifies an acyl-group to the sn-1 position of sn-glycerol 3-phosphate to form 1-acyl-sn-glycerol 3-phosphate (lysophosphatidic acid or LPA). Third, the enzyme 1-acyl-sn-glycerol-3-phosphate acyltransferase converts LPA into phosphatidic acid (PA or 1,2-diacyl-sn-glycerol 3-phosphate) by esterifying an acyl-group to the sn-2 position of the glycerol backbone. PA is then transferred to the inner mitochondrial membrane to continue cardiolipin synthesis. Fourth, magnesium-dependent phosphatidate cytidylyltransferase catalyzes the conversion of PA into CDP-diacylglycerol. Fifth, CDP-diacylglycerol--glycerol-3-phosphate 3-phosphatidyltransferase synthesizes phosphatidylglycerophosphate (PGP). Sixth, phosphatidylglycerophosphatase and protein-tyrosine phosphatase dephosphorylates PGP to form phosphatidylglycerol (PG). Last, cardiolipin synthase catalyzes the synthesis of cardiolipin by transferring a phosphatidyl group from a second CDP-diacylglycerol to PG.

## Reactions and transport
1. NADH + Dihydroxyacetone phosphate + Hydrogen Ion => NAD + Glycerol 3-phosphate; enzyme: Glycerol-3-phosphate dehydrogenase [NAD(+)], cytoplasmic (gpdh-2)
2. Palmityl-CoA + Glycerol 3-phosphate => Coenzyme A + LPA(16:0/0:0); enzyme: Probable glycerol-3-phosphate acyltransferase, mitochondrial (acl-6)
3. LPA(16:0/0:0) + gamma-Linolenoyl-CoA => Coenzyme A + PA(16:0/18:3(6Z,9Z,12Z)); enzyme: Putative 1-acyl-sn-glycerol-3-phosphate acyltransferase acl-1 (acl-1)
4. Transport: PA(16:0/18:3(6Z,9Z,12Z)) [Mitochondrial Outer Membrane] => PA(16:0/18:3(6Z,9Z,12Z)) [Mitochondrial Inner Membrane]
5. PA(16:0/18:3(6Z,9Z,12Z)) + Cytidine triphosphate => CDP-DG(16:0/18:3(6Z,9Z,12Z)) + Pyrophosphate; enzyme: Phosphatidate cytidylyltransferase (cdgs-1); EC 2.7.7.41
6. CDP-DG(16:0/18:3(6Z,9Z,12Z)) + Glycerol 3-phosphate => Cytidine monophosphate + PGP(16:0/18:3(6Z,9Z,12Z)); enzyme: CDP-diacylglycerol--glycerol-3-phosphate 3-phosphatidyltransferase (pgs-1); EC 2.7.8.5
7. Water + PGP(16:0/18:3(6Z,9Z,12Z)) => PG(16:0/18:3(6Z,9Z,12Z)) + Phosphate; enzyme: Uncharacterized protein (F13D11.3)
8. PG(16:0/18:3(6Z,9Z,12Z)) + CDP-DG(20:4(5Z,8Z,11Z,14Z)/20:4(5Z,8Z,11Z,14Z)) => Cytidine monophosphate + CL(16:0/18:3(6Z,9Z,12Z)/20:4(5Z,8Z,11Z,14Z)/20:4(5Z,8Z,11Z,14Z)); enzyme: Probable cardiolipin synthase (CMP-forming) (crls-1)

## Linked pathways
Glycolysis via Dihydroxyacetone phosphate

## Proteins
Probable glycerol-3-phosphate dehydrogenase 2 (gpdh-2, P34517); Probable cardiolipin synthase (CMP-forming) (crls-1, O01916); Uncharacterized protein (F13D11.3, Q19388); CDP-diacylglycerol--glycerol-3-phosphate 3-phosphatidyltransferase (pgs-1, Q9BL79); Phosphatidate cytidylyltransferase (cdgs-1, P53439); Putative 1-acyl-sn-glycerol-3-phosphate acyltransferase acl-1 (acl-1, Q93841); Probable glycerol-3-phosphate acyltransferase, mitochondrial (acl-6, Q22949)

## Metabolites
CDP-DG(16:0/18:3(6Z,9Z,12Z)); CDP-DG(20:4(5Z,8Z,11Z,14Z)/20:4(5Z,8Z,11Z,14Z)); CL(16:0/18:3(6Z,9Z,12Z)/20:4(5Z,8Z,11Z,14Z)/20:4(5Z,8Z,11Z,14Z)); Coenzyme A; Cytidine monophosphate; Cytidine triphosphate; Dihydroxyacetone phosphate; Glycerol 3-phosphate; Hydrogen Ion; LPA(16:0/0:0); NAD; NADH; PA(16:0/18:3(6Z,9Z,12Z)); PG(16:0/18:3(6Z,9Z,12Z)); PGP(16:0/18:3(6Z,9Z,12Z)); Palmityl-CoA; Phosphate; Pyrophosphate; Water; gamma-Linolenoyl-CoA